Pathway: Microbial metabolism in diverse environments - Natrinema thermotolerans (part 1 of 2)
KEGG pathway hjt01120
Organism: Natrinema thermotolerans (Prokaryotes > Archaea > Methanobacteriota > Natrinema)
Genes are placed on KEGG's reference pathway by orthology. The organism may not use every step.
Class: Pathway map

F420 biosynthesis, archaea (module M00378, complete in this genome)
Step 1: 5-Amino-6-(1-D-ribitylamino)uracil <=> 5-Amino-5-(4-hydroxybenzyl)-6-(D-ribitylimino)-5,6-dihydrouracil. 5-Amino-6-(1-D-ribitylamino)uracil + L-Tyrosine + S-Adenosyl-L-methionine <=> 5-Amino-5-(4-hydroxybenzyl)-6-(D-ribitylimino)-5,6-dihydrouracil + Iminoglycine + L-Methionine + 5'-Deoxyadenosine (R12161, EC 2.5.1.147). Catalysed by 5-amino-6-(D-ribitylamino)uracil---L-tyrosine 4-hydroxyphenyl transferase: DVR14_05790.
Step 2: 5-Amino-5-(4-hydroxybenzyl)-6-(D-ribitylimino)-5,6-dihydrouracil <=> 7,8-Didemethyl-8-hydroxy-5-deazariboflavin. 5-Amino-5-(4-hydroxybenzyl)-6-(D-ribitylimino)-5,6-dihydrouracil + S-Adenosyl-L-methionine <=> 7,8-Didemethyl-8-hydroxy-5-deazariboflavin + Ammonia + L-Methionine + 5'-Deoxyadenosine (R12162, EC 4.3.1.32). Catalysed by 7,8-didemethyl-8-hydroxy-5-deazariboflavin synthase: DVR14_05765.
Step 3: New starting compound: (2S)-2-Phospholactate <=> (2S)-Lactyl-2-diphospho-5'-guanosine. (2S)-2-Phospholactate + GTP <=> (2S)-Lactyl-2-diphospho-5'-guanosine + Diphosphate (R09397, EC 2.7.7.68). Catalysed by 2-phospho-L-lactate/phosphoenolpyruvate guanylyltransferase: cofC (DVR14_05760).
Step 4: (2S)-Lactyl-2-diphospho-5'-guanosine + 7,8-Didemethyl-8-hydroxy-5-deazariboflavin <=> Coenzyme F420-0. 7,8-Didemethyl-8-hydroxy-5-deazariboflavin + (2S)-Lactyl-2-diphospho-5'-guanosine <=> Coenzyme F420-0 + GMP (R09398, EC 2.7.8.28). Catalysed by LPPG:FO 2-phospho-L-lactate transferase: DVR14_19220, DVR14_23350.
Step 5: Coenzyme F420-0 <=> Coenzyme F420-1. Coenzyme F420-0 + GTP + L-Glutamate <=> Coenzyme F420-1 + GDP + Orthophosphate (R09399, EC 6.3.2.31). Catalysed by coenzyme F420-0:L-glutamate ligase / coenzyme F420-1:gamma-L-glutamate ligase: DVR14_10655.
Step 6: Coenzyme F420-1 <=> Coenzyme F420. Coenzyme F420-1 + GTP + L-Glutamate <=> Coenzyme F420 + GDP + Orthophosphate (R09400, EC 6.3.2.34). Catalysed by coenzyme F420-0:L-glutamate ligase / coenzyme F420-1:gamma-L-glutamate ligase: DVR14_10655.

Assimilatory nitrate reduction, nitrate => ammonia (module M00531, complete in this genome)
Step 1: Nitrate <=> Nitrite. Nitrite + Acceptor + H2O <=> Nitrate + Reduced acceptor (R00798, EC 1.7.99.-). Catalysed by nitrate reductase / nitrite oxidoreductase, alpha subunit: DVR14_02210; nitrate reductase / nitrite oxidoreductase, beta subunit: DVR14_02215; assimilatory nitrate reductase catalytic subunit: DVR14_10135.
Step 2: Nitrite <=> Ammonia. Ammonia + 2 H2O + 6 Oxidized ferredoxin <=> Nitrite + 6 Reduced ferredoxin + 6 H+ (R00790, EC 1.7.7.1). Catalysed by ferredoxin-nitrite reductase: DVR14_08725, DVR14_10140, DVR14_12965.

CAM (Crassulacean acid metabolism), dark (module M00168, complete in this genome)
Step 1: Phosphoenolpyruvate + CO2 <=> Oxaloacetate. Orthophosphate + Oxaloacetate <=> H2O + Phosphoenolpyruvate + CO2 (R00345, EC 4.1.1.31). Catalysed by phosphoenolpyruvate carboxylase: DVR14_18265, DVR14_22395.
Step 2: Oxaloacetate <=> (S)-Malate. (S)-Malate + NAD+ <=> Oxaloacetate + NADH + H+ (R00342, EC 1.1.1.37). Catalysed by malate dehydrogenase: DVR14_09205, DVR14_18730.

Methylaspartate cycle (module M00740, partly present)
Step 1: Oxaloacetate + Acetyl-CoA <=> Citrate. Citrate + CoA <=> Acetyl-CoA + H2O + Oxaloacetate (R00351, EC 2.3.3.5). Catalysed by 2-methylcitrate synthase: DVR14_12995.
Step 2: Citrate <=> cis-Aconitate. Citrate <=> cis-Aconitate + H2O (R01325, EC 4.2.1.3). Catalysed by aconitate hydratase: acnA (DVR14_02400), DVR14_11835.
Step 3: cis-Aconitate <=> Isocitrate. Isocitrate <=> cis-Aconitate + H2O (R01900, EC 4.2.1.3). Catalysed by aconitate hydratase: acnA, DVR14_11835.
Step 4: Isocitrate <=> Oxalosuccinate. Isocitrate + NADP+ <=> Oxalosuccinate + NADPH + H+ (R01899, EC 1.1.1.42). Catalysed by isocitrate dehydrogenase: icd (DVR14_07480).
Step 5: Oxalosuccinate <=> 2-Oxoglutarate. Oxalosuccinate <=> 2-Oxoglutarate + CO2 (R00268, EC 1.1.1.42). Catalysed by isocitrate dehydrogenase: icd.
Step 6: 2-Oxoglutarate <=> L-Glutamate. L-Glutamate + NADP+ + H2O <=> 2-Oxoglutarate + Ammonia + NADPH + H+ (R00248, EC 1.4.1.3). Catalysed by glutamate dehydrogenase (NAD(P)+): DVR14_04490, DVR14_13200, DVR14_14655.
Step 7: L-Glutamate <=> L-threo-3-Methylaspartate. L-threo-3-Methylaspartate <=> L-Glutamate (R00262, EC 5.4.99.1). Catalysed by methylaspartate mutase sigma subunit: DVR14_02955, DVR14_13275; methylaspartate mutase epsilon subunit: DVR14_02950.
Step 8: L-threo-3-Methylaspartate <=> Mesaconate. L-threo-3-Methylaspartate <=> Mesaconate + Ammonia (R03696, EC 4.3.1.2). Catalysed by methylaspartate ammonia-lyase: DVR14_02945.
Step 9: Mesaconate <=> 2-Methylfumaryl-CoA. Succinyl-CoA + Mesaconate <=> Succinate + 2-Methylfumaryl-CoA (R10904, EC 2.8.3.26). Catalysed by succinyl-CoA:mesaconate CoA transferase: DVR14_02960.
Step 10: 2-Methylfumaryl-CoA <=> L-erythro-3-Methylmalyl-CoA. L-erythro-3-Methylmalyl-CoA <=> 2-Methylfumaryl-CoA + H2O (R05076, EC 4.2.1.148). Catalysed by 2-methylfumaryl-CoA hydratase: DVR14_02940.
Step 11: L-erythro-3-Methylmalyl-CoA <=> Glyoxylate. Propanoyl-CoA + Glyoxylate <=> L-erythro-3-Methylmalyl-CoA (R00934, EC 4.1.3.24). Catalysed by beta-methylmalyl-CoA/(S)-malyl-CoA lyase: DVR14_02935.
Step 12: Glyoxylate + Acetyl-CoA <=> L-Malyl-CoA. Reaction R00473. No gene is listed for this step.
Step 13: L-Malyl-CoA <=> (S)-Malate. Reaction R10612. No gene is listed for this step.
Step 14: (S)-Malate <=> Oxaloacetate. Reaction R00342 (DVR14_09205, DVR14_18730), as in step 2 of module M00168.

Reductive citrate cycle (Arnon-Buchanan cycle) (module M00173, partly present)
Step 1: Acetyl-CoA <=> Pyruvate. 2 Reduced ferredoxin + Acetyl-CoA + CO2 + 2 H+ <=> 2 Oxidized ferredoxin + Pyruvate + CoA (R01196, EC 1.2.7.1, 1.2.7.11). Catalysed by pyruvate ferredoxin oxidoreductase alpha subunit: DVR14_04700; pyruvate ferredoxin oxidoreductase beta subunit: DVR14_04695; 2-oxoglutarate/2-oxoacid ferredoxin oxidoreductase subunit alpha: DVR14_18590, DVR14_22725; 2-oxoglutarate/2-oxoacid ferredoxin oxidoreductase subunit beta: DVR14_18585, DVR14_22720.
Step 2: Pyruvate <=> Phosphoenolpyruvate. ATP + Pyruvate + H2O <=> AMP + Phosphoenolpyruvate + Orthophosphate (R00199, EC 2.7.9.2). Catalysed by pyruvate, water dikinase: DVR14_05555.
Step 3: Phosphoenolpyruvate <=> Oxaloacetate. Reaction R00345 (DVR14_18265, DVR14_22395), as in step 1 of module M00168.
Step 4: Oxaloacetate <=> (S)-Malate. Reaction R00342 (DVR14_09205, DVR14_18730), as in step 2 of module M00168.
Step 5: (S)-Malate <=> Fumarate. (S)-Malate <=> Fumarate + H2O (R01082, EC 4.2.1.2). Catalysed by fumarate hydratase, class II: DVR14_19605.
Step 6: Fumarate <=> Succinate. Quinone + Succinate <=> Hydroquinone + Fumarate (R02164, EC 1.3.5.1). Catalysed by succinate dehydrogenase flavoprotein subunit: DVR14_03125, DVR14_03180; succinate dehydrogenase iron-sulfur subunit: DVR14_03175; succinate dehydrogenase cytochrome b subunit: sdhC (DVR14_03165); succinate dehydrogenase membrane anchor subunit: DVR14_03170.
Step 7: Succinate <=> Succinyl-CoA. ATP + Succinate + CoA <=> ADP + Orthophosphate + Succinyl-CoA (R00405, EC 6.2.1.5). Catalysed by succinyl-CoA synthetase alpha subunit: DVR14_17275, DVR14_21405; succinyl-CoA synthetase beta subunit: DVR14_17270, DVR14_21400.
Step 8: Succinyl-CoA <=> 2-Oxoglutarate. 2 Reduced ferredoxin + Succinyl-CoA + CO2 + 2 H+ <=> 2 Oxidized ferredoxin + 2-Oxoglutarate + CoA (R01197, EC 1.2.7.11, 1.2.7.3). Catalysed by 2-oxoglutarate/2-oxoacid ferredoxin oxidoreductase subunit alpha: DVR14_18590, DVR14_22725; 2-oxoglutarate/2-oxoacid ferredoxin oxidoreductase subunit beta: DVR14_18585, DVR14_22720.
Step 9: 2-Oxoglutarate <=> Isocitrate. Isocitrate + NADP+ <=> 2-Oxoglutarate + CO2 + NADPH + H+ (R00267, EC 1.1.1.42). Catalysed by isocitrate dehydrogenase: icd.
Step 10: Isocitrate <=> cis-Aconitate. Reaction R01900 (acnA, DVR14_11835), as in step 3 of module M00740.
Step 11: cis-Aconitate <=> Citrate. Reaction R01325 (acnA, DVR14_11835), as in step 2 of module M00740.
Step 12: Citrate <=> (3S)-Citryl-CoA. Reaction R01322. No gene is listed for this step.
Step 13: (3S)-Citryl-CoA <=> Oxaloacetate + Acetyl-CoA. Reaction R00354. No gene is listed for this step.

Dicarboxylate-hydroxybutyrate cycle (module M00374, partly present)
Step 1: Acetyl-CoA <=> Pyruvate. Reaction R01196 (DVR14_04700, DVR14_04695, DVR14_18590, DVR14_22725, DVR14_18585, DVR14_22720), as in step 1 of module M00173.
Step 2: Pyruvate <=> Phosphoenolpyruvate. Reaction R00199 (DVR14_05555), as in step 2 of module M00173.
Step 3: Phosphoenolpyruvate <=> Oxaloacetate. Reaction R00345 (DVR14_18265, DVR14_22395), as in step 1 of module M00168.
Step 4: Oxaloacetate <=> (S)-Malate. Reaction R00342 (DVR14_09205, DVR14_18730), as in step 2 of module M00168.
Step 5: (S)-Malate <=> Fumarate. Reaction R01082 (DVR14_19605), as in step 5 of module M00173.
Step 6: Fumarate <=> Succinate. Reaction R02164 (DVR14_03125, DVR14_03180, DVR14_03175, sdhC, DVR14_03170), as in step 6 of module M00173.
Step 7: Succinate <=> Succinyl-CoA. Reaction R00405 (DVR14_17275, DVR14_21405, DVR14_17270, DVR14_21400), as in step 7 of module M00173.
Step 8: Succinyl-CoA <=> Succinate semialdehyde. Reaction R09280. No gene is listed for this step.
Step 9: Succinate semialdehyde <=> 4-Hydroxybutanoic acid. Reaction R09281. No gene is listed for this step.
Step 10: 4-Hydroxybutanoic acid <=> 4-Hydroxybutyryl-CoA. Reaction R09279. No gene is listed for this step.
Step 11: 4-Hydroxybutyryl-CoA <=> Crotonoyl-CoA. Reaction R10782. No gene is listed for this step.
Step 12: Crotonoyl-CoA <=> (S)-3-Hydroxybutanoyl-CoA. (S)-3-Hydroxybutanoyl-CoA <=> Crotonoyl-CoA + H2O (R03026, EC 4.2.1.17). Catalysed by enoyl-CoA hydratase / 3-hydroxyacyl-CoA dehydrogenase: DVR14_03105, DVR14_13905.
Step 13: (S)-3-Hydroxybutanoyl-CoA <=> Acetoacetyl-CoA. (S)-3-Hydroxybutanoyl-CoA + NAD+ <=> Acetoacetyl-CoA + NADH + H+ (R01975, EC 1.1.1.35). Catalysed by enoyl-CoA hydratase / 3-hydroxyacyl-CoA dehydrogenase: DVR14_03105, DVR14_13905.
Step 14: Acetoacetyl-CoA <=> Acetyl-CoA. 2 Acetyl-CoA <=> CoA + Acetoacetyl-CoA (R00238, EC 2.3.1.16, 2.3.1.9). Catalysed by acetyl-CoA C-acetyltransferase: DVR14_02570, DVR14_04335, DVR14_19125, DVR14_23255, DVR14_24845; acetyl-CoA acyltransferase: DVR14_04835, DVR14_07760, DVR14_07860, DVR14_08055.

Formaldehyde assimilation, serine pathway (module M00346, partly present)
Step 1: Glycine <=> L-Serine. 5,10-Methylenetetrahydrofolate + Glycine + H2O <=> Tetrahydrofolate + L-Serine (R00945, EC 2.1.2.1). Catalysed by glycine hydroxymethyltransferase: DVR14_02505.
Step 2: L-Serine <=> Hydroxypyruvate. L-Serine + Glyoxylate <=> Hydroxypyruvate + Glycine (R00588, EC 2.6.1.45). Catalysed by alanine-glyoxylate transaminase / serine-glyoxylate transaminase / serine-pyruvate transaminase: DVR14_19385.
Step 3: Hydroxypyruvate <=> D-Glycerate. Reaction R01388. No gene is listed for this step.
Step 4: D-Glycerate <=> 2-Phospho-D-glycerate. D-Glycerate + ATP <=> 2-Phospho-D-glycerate + ADP (R08572, EC 2.7.1.165). Catalysed by glycerate 2-kinase: DVR14_06180.
Step 5: 2-Phospho-D-glycerate <=> Phosphoenolpyruvate. 2-Phospho-D-glycerate <=> Phosphoenolpyruvate + H2O (R00658, EC 4.2.1.11). Catalysed by enolase 1/2/3: DVR14_17890, DVR14_22020.
Step 6: Phosphoenolpyruvate <=> Oxaloacetate. Reaction R00345 (DVR14_18265, DVR14_22395), as in step 1 of module M00168.
Step 7: Oxaloacetate <=> (S)-Malate. Reaction R00342 (DVR14_09205, DVR14_18730), as in step 2 of module M00168.
Step 8: (S)-Malate <=> L-Malyl-CoA. Reaction R01256. No gene is listed for this step.
Step 9: L-Malyl-CoA <=> Glyoxylate. Reaction R00473. No gene is listed for this step.
Step 10: Glyoxylate <=> Glycine. Reaction R00588 (DVR14_19385), as in step 2 of module M00346.

Semi-phosphorylative Entner-Doudoroff pathway, gluconate => glycerate-3P (module M00308, partly present)
Step 1: D-Gluconic acid <=> 2-Dehydro-3-deoxy-D-gluconate. D-Gluconic acid <=> 2-Dehydro-3-deoxy-D-gluconate + H2O (R01538, EC 4.2.1.140). Catalysed by gluconate/galactonate dehydratase: DVR14_18340, DVR14_18380, DVR14_22470, DVR14_22510.
Step 2: 2-Dehydro-3-deoxy-D-gluconate <=> 2-Dehydro-3-deoxy-6-phospho-D-gluconate. ATP + 2-Dehydro-3-deoxy-D-gluconate <=> ADP + 2-Dehydro-3-deoxy-6-phospho-D-gluconate (R01541, EC 2.7.1.178, 2.7.1.45). Catalysed by 2-dehydro-3-deoxygluconokinase: DVR14_12900.
Step 3: 2-Dehydro-3-deoxy-6-phospho-D-gluconate <=> D-Glyceraldehyde 3-phosphate + Pyruvate. Reaction R05605. No gene is listed for this step.
Step 4: D-Glyceraldehyde 3-phosphate <=> 3-Phospho-D-glyceroyl phosphate. D-Glyceraldehyde 3-phosphate + Orthophosphate + NAD+ <=> 3-Phospho-D-glyceroyl phosphate + NADH + H+ (R01061, EC 1.2.1.59). Catalysed by glyceraldehyde-3-phosphate dehydrogenase (NAD(P)+) (phosphorylating): DVR14_08280. Alternatively: D-Glyceraldehyde 3-phosphate + Orthophosphate + NADP+ <=> 3-Phospho-D-glyceroyl phosphate + NADPH + H+ (R01063, EC 1.2.1.59). Catalysed by glyceraldehyde-3-phosphate dehydrogenase (NAD(P)+) (phosphorylating): DVR14_08280.
Step 5: 3-Phospho-D-glyceroyl phosphate <=> 3-Phospho-D-glycerate. ATP + 3-Phospho-D-glycerate <=> ADP + 3-Phospho-D-glyceroyl phosphate (R01512, EC 2.7.2.3). Catalysed by phosphoglycerate kinase: pgk (DVR14_02995).

Non-phosphorylative Entner-Doudoroff pathway, gluconate/galactonate => glycerate (module M00309, partly present)
Step 1: D-Gluconic acid <=> 2-Dehydro-3-deoxy-D-gluconate. Reaction R01538 (DVR14_18340, DVR14_18380, DVR14_22470, DVR14_22510), as in step 1 of module M00308.
Step 2: 2-Dehydro-3-deoxy-D-gluconate <=> D-Glyceraldehyde + Pyruvate. Reaction R08570. No gene is listed for this step.
Step 3: New starting compound: D-Galactonate <=> 2-Dehydro-3-deoxy-D-galactonate. D-Galactonate <=> 2-Dehydro-3-deoxy-D-galactonate + H2O (R03033, EC 4.2.1.140). Catalysed by gluconate/galactonate dehydratase: DVR14_18340, DVR14_18380, DVR14_22470, DVR14_22510.
Step 4: 2-Dehydro-3-deoxy-D-galactonate <=> D-Glyceraldehyde + Pyruvate. Reaction R10616. No gene is listed for this step.
Step 5: D-Glyceraldehyde <=> D-Glycerate. D-Glyceraldehyde + H2O + Oxidized ferredoxin <=> D-Glycerate + H+ + Reduced ferredoxin (R08571, EC 1.2.7.5). Catalysed by aldehyde:ferredoxin oxidoreductase: DVR14_05995, DVR14_08075, DVR14_18660, DVR14_22795.

Ectoine biosynthesis, aspartate => ectoine (module M00033, partly present)
Step 1: L-Aspartate <=> 4-Phospho-L-aspartate. ATP + L-Aspartate <=> ADP + 4-Phospho-L-aspartate (R00480, EC 2.7.2.4). Catalysed by aspartate kinase: DVR14_09465.
Step 2: 4-Phospho-L-aspartate <=> L-Aspartate 4-semialdehyde. L-Aspartate 4-semialdehyde + Orthophosphate + NADP+ <=> 4-Phospho-L-aspartate + NADPH + H+ (R02291, EC 1.2.1.11). Catalysed by aspartate-semialdehyde dehydrogenase: asd (DVR14_19265), asd (DVR14_23395).
Step 3: L-Aspartate 4-semialdehyde <=> L-2,4-Diaminobutanoate. L-Glutamate + L-Aspartate 4-semialdehyde <=> 2-Oxoglutarate + L-2,4-Diaminobutanoate (R06977, EC 2.6.1.76). Catalysed by diaminobutyrate-2-oxoglutarate transaminase: DVR14_08875, DVR14_11870, DVR14_13140.
Step 4: L-2,4-Diaminobutanoate <=> N(gamma)-Acetyldiaminobutyrate. Reaction R06978. No gene is listed for this step.
Step 5: N(gamma)-Acetyldiaminobutyrate <=> Ectoine. Reaction R06979. No gene is listed for this step.

Pentose phosphate pathway, oxidative phase, glucose-6P => ribulose-5P (module M00006, partly present)
Step 1: beta-D-Glucose 6-phosphate <=> D-Glucono-1,5-lactone 6-phosphate. beta-D-Glucose 6-phosphate + NAD+ <=> D-Glucono-1,5-lactone 6-phosphate + NADH + H+ (R10907, EC 1.1.1.388). Catalysed by NAD+ dependent glucose-6-phosphate dehydrogenase: DVR14_07215.
Step 2: D-Glucono-1,5-lactone 6-phosphate <=> 6-Phospho-D-gluconate. Reaction R02035. No gene is listed for this step.
Step 3: 6-Phospho-D-gluconate <=> D-Ribulose 5-phosphate. 6-Phospho-D-gluconate + NADP+ <=> D-Ribulose 5-phosphate + CO2 + NADPH + H+ (R01528, EC 1.1.1.44). Catalysed by 6-phosphogluconate dehydrogenase: gnd (DVR14_11805). Alternatively: 6-Phospho-D-gluconate + NAD+ <=> D-Ribulose 5-phosphate + CO2 + NADH + H+ (R10221, EC 1.1.1.343). Catalysed by 6-phosphogluconate dehydrogenase: gnd.

Further reactions
Acetyl-CoA <=> Malonyl-CoA. ATP + Acetyl-CoA + HCO3- <=> ADP + Orthophosphate + Malonyl-CoA (R00742, EC 6.4.1.2). Catalysed by acetyl-CoA/propionyl-CoA/long-chain acyl-CoA carboxylase, biotin carboxylase, biotin carboxyl carrier protein: DVR14_02665, DVR14_04740; acetyl-CoA/propionyl-CoA carboxylase carboxyl transferase subunit: DVR14_02685; acetyl-CoA/propionyl-CoA carboxylase, PccX subunit: DVR14_02680.
Propanoyl-CoA <=> (S)-Methylmalonyl-CoA. ATP + Propanoyl-CoA + HCO3- <=> ADP + Orthophosphate + (S)-Methylmalonyl-CoA (R01859, EC 6.4.1.3). Catalysed by acetyl-CoA/propionyl-CoA/long-chain acyl-CoA carboxylase, biotin carboxylase, biotin carboxyl carrier protein: DVR14_02665, DVR14_04740; acetyl-CoA/propionyl-CoA carboxylase carboxyl transferase subunit: DVR14_02685; acetyl-CoA/propionyl-CoA carboxylase, PccX subunit: DVR14_02680.
(S)-Methylmalonyl-CoA <=> (R)-Methylmalonyl-CoA. (R)-Methylmalonyl-CoA <=> (S)-Methylmalonyl-CoA (R02765, EC 5.1.99.1). Catalysed by methylmalonyl-CoA/ethylmalonyl-CoA epimerase: mce (DVR14_18605), mce (DVR14_22740).
(R)-Methylmalonyl-CoA <=> Succinyl-CoA (R00833, EC 5.4.99.2). Catalysed by methylmalonyl-CoA mutase, N-terminal domain: DVR14_18610, DVR14_24860; methylmalonyl-CoA mutase, C-terminal domain: DVR14_04310, DVR14_24865.
Catechol <=> 2-Hydroxymuconate semialdehyde. Catechol + Oxygen <=> 2-Hydroxymuconate semialdehyde (R00816, EC 1.13.11.2). Catalysed by catechol 2,3-dioxygenase: DVR14_05915.
4-Methylcatechol <=> 2-Hydroxy-5-methyl-cis,cis-muconic semialdehyde. 4-Methylcatechol + Oxygen <=> 2-Hydroxy-5-methyl-cis,cis-muconic semialdehyde (R05295, EC 1.13.11.2). Catalysed by catechol 2,3-dioxygenase: DVR14_05915.
(R)-3-Hydroxybutanoyl-CoA <=> Crotonoyl-CoA. (R)-3-Hydroxybutanoyl-CoA <=> Crotonoyl-CoA + H2O (R03027, EC 4.2.1.55). Catalysed by 3-hydroxybutyryl-CoA dehydratase: DVR14_03545, DVR14_15280.
(2S)-Ethylmalonyl-CoA <=> (2R)-Ethylmalonyl-CoA (R09979, EC 5.1.99.1). Catalysed by methylmalonyl-CoA/ethylmalonyl-CoA epimerase: mce.
D-Glyceraldehyde 3-phosphate <=> Glycerone phosphate (R01015, EC 5.3.1.1). Catalysed by triosephosphate isomerase (TIM): DVR14_12440, tpiA (DVR14_19165), tpiA (DVR14_23295).
D-Glyceraldehyde 3-phosphate + Glycerone phosphate <=> D-Fructose 1,6-bisphosphate. D-Fructose 1,6-bisphosphate <=> Glycerone phosphate + D-Glyceraldehyde 3-phosphate (R01068, EC 4.1.2.13). Catalysed by fructose-bisphosphate aldolase, class I: DVR14_04445; fructose-bisphosphate aldolase / 2-amino-3,7-dideoxy-D-threo-hept-6-ulosonate synthase: DVR14_06585.
D-Fructose 1,6-bisphosphate <=> D-Fructose 6-phosphate. D-Fructose 1,6-bisphosphate + H2O <=> D-Fructose 6-phosphate + Orthophosphate (R00762, EC 3.1.3.11). Catalysed by fructose-1,6-bisphosphatase I: DVR14_04450.
D-Erythrose 4-phosphate + Glycerone phosphate <=> Sedoheptulose 1,7-bisphosphate. Sedoheptulose 1,7-bisphosphate <=> Glycerone phosphate + D-Erythrose 4-phosphate (R01829, EC 4.1.2.13). Catalysed by fructose-bisphosphate aldolase, class I: DVR14_04445.
D-Ribose 5-phosphate <=> D-Ribulose 5-phosphate (R01056, EC 5.3.1.6). Catalysed by ribose 5-phosphate isomerase A: DVR14_09310.
5-Aminopentanoate <=> 5-Oxopentanoate. 5-Aminopentanoate + 2-Oxoglutarate <=> 5-Oxopentanoate + L-Glutamate (R02274, EC 2.6.1.48). Catalysed by 4-aminobutyrate aminotransferase / (S)-3-amino-2-methylpropionate transaminase / 5-aminovalerate transaminase: DVR14_14810.
5-Oxopentanoate <=> Glutarate. 5-Oxopentanoate + NAD+ + H2O <=> Glutarate + NADH + H+ (R02401, EC 1.2.1.20). Catalysed by succinate-semialdehyde dehydrogenase / glutarate-semialdehyde dehydrogenase: DVR14_04475, DVR14_08970, DVR14_18895, DVR14_23030.
Glutaryl-CoA <=> Crotonoyl-CoA. Glutaryl-CoA + Electron-transferring flavoprotein <=> Crotonoyl-CoA + Reduced electron-transferring flavoprotein + CO2 (R02488, EC 1.3.8.6). Catalysed by glutaryl-CoA dehydrogenase: DVR14_07735, DVR14_11865.
D-Fructose 6-phosphate <=> alpha-D-Glucose 6-phosphate. alpha-D-Glucose 6-phosphate <=> D-Fructose 6-phosphate (R13199, EC 5.3.1.9). Catalysed by glucose-6-phosphate isomerase: DVR14_06745.
alpha-D-Glucose 6-phosphate <=> beta-D-Glucose 6-phosphate (R02739, EC 5.3.1.9). Catalysed by glucose-6-phosphate isomerase: DVR14_06745.
(3S)-3-Hydroxyadipyl-CoA <=> 3-Oxoadipyl-CoA. (3S)-3-Hydroxyadipyl-CoA + NAD+ <=> 3-Oxoadipyl-CoA + NADH + H+ (R06941, EC 1.1.1.157). Catalysed by 3-hydroxybutyryl-CoA dehydrogenase: DVR14_04435, DVR14_07780, DVR14_24840.
3-Oxoadipyl-CoA <=> Succinyl-CoA. Succinyl-CoA + Acetyl-CoA <=> CoA + 3-Oxoadipyl-CoA (R00829, EC 2.3.1.16). Catalysed by acetyl-CoA acyltransferase: DVR14_04835, DVR14_07760, DVR14_07860, DVR14_08055.
5-Formyl-5,6,7,8-tetrahydromethanopterin <=> 5,10-Methenyltetrahydromethanopterin. 5,10-Methenyltetrahydromethanopterin + H2O <=> 5-Formyl-5,6,7,8-tetrahydromethanopterin + H+ (R03464, EC 3.5.4.27). Catalysed by methenyltetrahydromethanopterin cyclohydrolase: DVR14_13650.
5,10-Methylenetetrahydromethanopterin <=> 5-Methyl-5,6,7,8-tetrahydromethanopterin. 5,10-Methylenetetrahydromethanopterin + Reduced coenzyme F420 <=> 5-Methyl-5,6,7,8-tetrahydromethanopterin + Coenzyme F420 (R04464, EC 1.5.98.2). Catalysed by 5,10-methylenetetrahydromethanopterin reductase: DVR14_10650.
Coenzyme M 7-mercaptoheptanoylthreonine-phosphate heterodisulfide <=> Coenzyme B + Coenzyme M. Coenzyme B + Coenzyme M + 2 Reduced ferredoxin + 2 CO2 + 2 H+ <=> Coenzyme M 7-mercaptoheptanoylthreonine-phosphate heterodisulfide + 2 Oxidized ferredoxin + 2 Formate (R11944, EC 1.8.98.6). Catalysed by formate dehydrogenase (coenzyme F420) alpha subunit: DVR14_04645.
Acetate <=> Acetyl-CoA. ATP + Acetate + CoA <=> AMP + Diphosphate + Acetyl-CoA (R00235, EC 6.2.1.1). Catalysed by acetyl-CoA synthetase: acs (DVR14_03370), acs (DVR14_03380), DVR14_04730, DVR14_05490, DVR14_10905, DVR14_24225.
10-Formyltetrahydrofolate <=> 5,10-Methenyltetrahydrofolate. 5,10-Methenyltetrahydrofolate + H2O <=> 10-Formyltetrahydrofolate + H+ (R01655, EC 3.5.4.9). Catalysed by methylenetetrahydrofolate dehydrogenase (NADP+) / methenyltetrahydrofolate cyclohydrolase: DVR14_02495.
5,10-Methenyltetrahydrofolate <=> 5,10-Methylenetetrahydrofolate. 5,10-Methylenetetrahydrofolate + NADP+ <=> 5,10-Methenyltetrahydrofolate + NADPH (R01220, EC 1.5.1.5). Catalysed by methylenetetrahydrofolate dehydrogenase (NADP+) / methenyltetrahydrofolate cyclohydrolase: DVR14_02495.
(2R)-3-Sulfolactate <=> 3-Sulfopyruvate. (2R)-3-Sulfolactate + NAD+ <=> 3-Sulfopyruvate + NADH + H+ (R07136, EC 1.1.1.37). Catalysed by malate dehydrogenase: DVR14_09205, DVR14_18730.
Oxaloacetate <=> Phosphoenolpyruvate. ATP + Oxaloacetate <=> ADP + Phosphoenolpyruvate + CO2 (R00341, EC 4.1.1.49). Catalysed by phosphoenolpyruvate carboxykinase (ATP): DVR14_02000.
(S)-Malate <=> Pyruvate + CO2. (S)-Malate + NADP+ <=> Pyruvate + CO2 + NADPH + H+ (R00216, EC 1.1.1.40). Catalysed by malate dehydrogenase (oxaloacetate-decarboxylating)(NADP+): DVR14_15335, DVR14_17530, DVR14_21660.
Sulfate <=> Adenylyl sulfate. ATP + Sulfate <=> Diphosphate + Adenylyl sulfate (R00529, EC 2.7.7.4). Catalysed by sulfate adenylyltransferase subunit 2: DVR14_00860.
3'-Phosphoadenylyl sulfate <=> Sulfite. Thioredoxin + 3'-Phosphoadenylyl sulfate <=> Thioredoxin disulfide + Sulfite + Adenosine 3',5'-bisphosphate (R02021, EC 1.8.4.8). Catalysed by phosphoadenosine phosphosulfate reductase: DVR14_18795, DVR14_22930.
Ectoine <=> N(alpha)-Acetyl-L-2,4-diaminobutyrate. Ectoine + H2O <=> N(alpha)-Acetyl-L-2,4-diaminobutyrate (R09800, EC 3.5.4.44). Catalysed by ectoine hydrolase: DVR14_13195.
Nitrite <=> Nitric oxide. Nitric oxide + H2O + Ferricytochrome c <=> Nitrite + Ferrocytochrome c + H+ (R00783, EC 1.7.2.1). Catalysed by nitrite reductase (NO-forming): nirK (DVR14_01775), nirK (DVR14_12425); nitrite reductase (NO-forming) / hydroxylamine reductase: DVR14_02185.
Nitrite <=> Nitric oxide. Nitric oxide + H2O + Oxidized azurin <=> Nitrite + Reduced azurin + H+ (R00785, EC 1.7.2.1). Catalysed by nitrite reductase (NO-forming): nirK; nitrite reductase (NO-forming) / hydroxylamine reductase: DVR14_02185.
Nitrate <=> Nitrite. Nitrate + Hydroquinone <=> Nitrite + Quinone + H2O (R09497, EC 1.7.5.1). Catalysed by nitrate reductase / nitrite oxidoreductase, alpha subunit: DVR14_02210; nitrate reductase / nitrite oxidoreductase, beta subunit: DVR14_02215.
(Z)-But-2-ene-1,2,3-tricarboxylate <=> (2S,3R)-3-Hydroxybutane-1,2,3-tricarboxylate. (2S,3R)-3-Hydroxybutane-1,2,3-tricarboxylate <=> (Z)-But-2-ene-1,2,3-tricarboxylate + H2O (R04425, EC 4.2.1.99). Catalysed by aconitate hydratase A / 2-methylisocitrate dehydratase: acnA, DVR14_11835.
